NP_bin_8_pep (JianfengLiu1/Biohydrogen_GEMs_iMeta): Nitrogen metabolism
Organism: an organism or community that the file does not name
3 reactions and 2 genes.
The model file names no subsystems; reactions are grouped by the subsystem or pathway that their identifiers have in BiGG, VMH, KEGG or MetaCyc, so a group may be only a fragment of its pathway.

- L-Glutamate + H2O + Nicotinamide adenine dinucleotide <=> 2-Oxoglutarate + 2 H+ + Nicotinamide adenine dinucleotide - reduced + Ammonia in the cytosol. Glutamate dehydrogenase (NAD) (EC 1.4.1.2, 1.4.1.3, 1.4.1.4), encoded by NP_bin_8_GM000476. Rhea 15133, 15134; KEGG R00243; MetaNetX MNXR100085.
- CO2 + 5,10-Methylenetetrahydrofolate + Nicotinamide adenine dinucleotide - reduced + Ammonium => Glycine + Nicotinamide adenine dinucleotide + 5,6,7,8-Tetrahydrofolate in the cytosol. Glycine cleavage system, cytosol (EC 1.4.4.2, 1.8.1.4, 2.1.2.10), encoded by NP_bin_8_GM000662. Rhea 27758, 27759; KEGG R01221; MetaNetX MNXR100330.
- 2 H+ [periplasm] + Nitrite [periplasm] + 3 Ubiquinol-8 [cytosol] => 2 H2O [periplasm] + Ammonium [periplasm] + 3 Ubiquinone-8 [cytosol]. Nitrite Reductase (Ubiquinole-8, periplasm), no gene assigned. Rhea 29155, 29156; MetaNetX MNXR102064.